Ubiquinone and other terpenoid-quinone biosynthesis in Clostridioides difficile
Subsystem of 1496.0 (lanl/friendlyNets), a genome-scale metabolic model of Clostridioides difficile. It holds 11 reactions and 14 genes.
The model file names no subsystems; reactions are grouped by the subsystem or pathway that their identifiers have in BiGG, VMH, KEGG or MetaCyc, so a group may be only a fragment of its pathway.

- 2-Oxoglutarate + L-Tyrosine ⇌ L-Glutamate + p-hydroxyphenylpyruvate in the cytosol. L-Tyrosine:2-oxoglutarate aminotransferase (EC 2.6.1.1, 2.6.1.5, 2.6.1.57), encoded by ((WP_107616071.1 or WP_009897361.1) and WP_262052609.1) or WP_003422792.1 or WP_003430809.1 or WP_003422792.1 or WP_003430809.1 or WP_003422792.1 or WP_074097349.1 or WP_262053188.1 or WP_022615200.1 or WP_262053838.1 or WP_262053766.1 or WP_077745880.1 or WP_003430809.1 or WP_038811784.1 or WP_003429342.1 or WP_262052915.1.
- Chorismate → 4-Hydroxybenzoate + Pyruvate in the cytosol. chorismate pyruvate-lyase (4-hydroxybenzoate-forming) (EC 4.1.3.40), no gene assigned.
- 4-Hydroxybenzoate + Farnesylfarnesylgeraniol → 3-Octaprenyl-4-hydroxybenzoate + PPi + H+ in the cytosol. all-trans-octaprenyl-diphosphate:4-hydroxybenzoate 3-octaprenyltransferase (EC 2.5.1.-, 2.5.1.39), no gene assigned.
- Chorismate → Isochorismate in the cytosol. Chorismate hydroxymutase (EC 5.4.4.2, 5.4.99.6), no gene assigned.
- 2-Oxoglutarate + H+ + Isochorismate → CO2 + 2-Succinyl-5-enolpyruvyl-6-hydroxy-3-cyclohexene-1-carboxylate in the cytosol. 2-succinyl-5-enolpyruvyl-6-hydroxy-3-cyclohexene-1-carboxylate synthase (EC 2.2.1.9), no gene assigned.
- 2-Succinyl-5-enolpyruvyl-6-hydroxy-3-cyclohexene-1-carboxylate → SHCHC + Pyruvate in the cytosol. 2-succinyl-6-hydroxy-2,4-cyclohexadiene-1-carboxylate synthase (EC 4.2.99.20), no gene assigned.
- SHCHC → H2O + Succinylbenzoate in the cytosol. (1R,6R)-6-hydroxy-2-succinylcyclohexa-2,4-diene-1-carboxylate hydrolyase (2-succinylbenzoate-forming) (EC 4.2.1.113), no gene assigned.
- Succinylbenzoate + ATP + CoA → PPi + AMP + H+ + Succinylbenzoyl-CoA in the cytosol. O-Succinylbenzoate:CoA ligase (AMP-forming) (EC 6.2.1.26), no gene assigned.
- 2-Octaprenyl-6-methoxyphenol + NADPH + O2 → H2O + NADP + H+ + 2-Octaprenyl-6-methoxy-1,4-benzoquinone in the cytosol. rxn03396 (EC 1.14.13.-), no gene assigned.
- 2-Octaprenyl-6-methoxy-1,4-benzoquinone + S-Adenosyl-L-methionine → 2-Octaprenyl-3-methyl-6-methoxy-1,4-benzoquinone + S-Adenosyl-homocysteine + H+ in the cytosol. rxn03397_c0 (EC 2.1.1.201), no gene assigned.
- NADPH + O2 + H+ + 2-Octaprenyl-3-methyl-6-methoxy-1,4-benzoquinone → 2-Octaprenyl-3-methyl-5-hydroxy-6-methoxy-1,4-benzoquinone + H2O + NADP in the cytosol. 2-Octaprenyl-3-methyl-6-methoxy-1,4-benzoquinone ,NADPH2:oxygen oxidoreductase (EC 1.14.13.-), no gene assigned.